# Cardiolipin Biosynthesis CL(22:5(7Z,10Z,13Z,16Z,19Z)/16:0/18:0/20:3(11Z,14Z,17Z)) (SMP0234050)

Organism: Homo sapiens
Category: Metabolite Pathway / Metabolic

## Description
Cardiolipin (CL) is an important component of the inner mitochondrial membrane where it constitutes about 20% of the total lipid composition. It is essential for the optimal function of numerous enzymes that are involved in mitochondrial energy metabolism (Wikipedia). Cardiolipin biosynthesis occurs mainly in the mitochondria, but there also exists an alternative synthesis route for CDP-diacylglycerol that takes place in the endoplasmic reticulum. This second route may supplement this pathway. All membrane-localized enzymes are coloured dark green in the image. First, dihydroxyacetone phosphate (or glycerone phosphate) from glycolysis is used by the cytosolic enzyme glycerol-3-phosphate dehydrogenase [NAD(+)] to synthesize sn-glycerol 3-phosphate. Second, the mitochondrial outer membrane enzyme glycerol-3-phosphate acyltransferase esterifies an acyl-group to the sn-1 position of sn-glycerol 3-phosphate to form 1-acyl-sn-glycerol 3-phosphate (lysophosphatidic acid or LPA). Third, the enzyme 1-acyl-sn-glycerol-3-phosphate acyltransferase converts LPA into phosphatidic acid (PA or 1,2-diacyl-sn-glycerol 3-phosphate) by esterifying an acyl-group to the sn-2 position of the glycerol backbone. PA is then transferred to the inner mitochondrial membrane to continue cardiolipin synthesis. Fourth, magnesium-dependent phosphatidate cytidylyltransferase catalyzes the conversion of PA into CDP-diacylglycerol. Fifth, CDP-diacylglycerol--glycerol-3-phosphate 3-phosphatidyltransferase synthesizes phosphatidylglycerophosphate (PGP). Sixth, phosphatidylglycerophosphatase and protein-tyrosine phosphatase dephosphorylates PGP to form phosphatidylglycerol (PG). Last, cardiolipin synthase catalyzes the synthesis of cardiolipin by transferring a phosphatidyl group from a second CDP-diacylglycerol to PG. It requires a divalent metal cation cofactor.

## Proteins
Glycerol-3-phosphate dehydrogenase [NAD(+)], cytoplasmic (GPD1, P21695); 1-Acyl-sn-glycerol-3-phosphate acyltransferase epsilon (AGPAT5, Q9NUQ2); Phosphatidate cytidylyltransferase 2 (CDS2, O95674); CDP-diacylglycerol--glycerol-3-phosphate 3-phosphatidyltransferase, mitochondrial (PGS1, Q32NB8); Phosphatidylglycerophosphatase and protein-tyrosine phosphatase 1 (PTPMT1, Q8WUK0); Cardiolipin synthase (CRLS1, Q9UJA2); Glycerol-3-phosphate acyltransferase

## Genes in the diagram
GPAM

## Metabolites
CDP-DG(22:5(7Z,10Z,13Z,16Z,19Z)/16:0); Clupanodonoyl-CoA; Coenzyme A; Cytidine monophosphate; Cytidine triphosphate; Dihydroxyacetone phosphate; Glycerol 3-phosphate; Hydrogen Ion; LysoPA(22:5(7Z,10Z,13Z,16Z,19Z)/0:0); NAD; NADH; PA(22:5(7Z,10Z,13Z,16Z,19Z)/16:0); PG(16:0/16:0); PGP(22:5(7Z,10Z,13Z,16Z,19Z)/16:0); Phosphate; Pyrophosphate; Water

## Reactions among these elements
1. Cytidine triphosphate + PA(22:5(7Z,10Z,13Z,16Z,19Z)/16:0) => Pyrophosphate + CDP-DG(22:5(7Z,10Z,13Z,16Z,19Z)/16:0); enzyme: Phosphatidate cytidylyltransferase 2 (CDS2)
2. Dihydroxyacetone phosphate + NADH => Glycerol 3-phosphate + NAD; enzyme: Glycerol-3-phosphate dehydrogenase [NAD(+)], cytoplasmic (GPD1)
3. CDP-DG(22:5(7Z,10Z,13Z,16Z,19Z)/16:0) + Glycerol 3-phosphate => PGP(22:5(7Z,10Z,13Z,16Z,19Z)/16:0) + Cytidine monophosphate; enzyme: CDP-diacylglycerol--glycerol-3-phosphate 3-phosphatidyltransferase, mitochondrial (PGS1)
4. Clupanodonoyl-CoA + Glycerol 3-phosphate => Coenzyme A + LysoPA(22:5(7Z,10Z,13Z,16Z,19Z)/0:0); enzyme: Glycerol-3-phosphate acyltransferase (GPAM)

## References
PMID 16678169, PMID 21173190, PMID 22409430, PMID 16460752, PMID 24549054, PMID 7772607, PMID 14702039, PMID 17974005